AGORA2 Haemophilus influenzae RdAW: Purine synthesis
Organism: Haemophilus influenzae RdAW
11 reactions and 9 genes.
Reactions are grouped by the subsystem they have in other AGORA2 strains.

reaction | equation | compartment | EC | gene rule | PMID
ADSL1r: adenylsuccinate lyase | N6-(1,2-Dicarboxyethyl)-AMP ⇌ AMP + Fumarate | cytoplasm | 4.3.2.2 | HICG_RS00860 | -
ADSL2r: adenylosuccinate lyase | (S)-2-[5-Amino-1-(5-phospho-D-ribosyl)imidazole-4-carboxamido]succinate ⇌ 5-Amino-1-(5-Phospho-D-ribosyl)imidazole-4-carboxamide + Fumarate | cytoplasm | 4.3.2.2 | HICG_RS00860 | -
AICART: Phosphoribosylaminoimidazolecarboxamide Formyltransferase | 10-Formyltetrahydrofolate + 5-Amino-1-(5-Phospho-D-ribosyl)imidazole-4-carboxamide ⇌ 5-Formamido-1-(5-phospho-D-ribosyl)imidazole-4-carboxamide + 5,6,7,8-Tetrahydrofolate | cytoplasm | 2.1.2.3 | 656912.3.169_12.peg | -
IMPC: IMP Cyclohydrolase | H2O + IMP ⇌ 5-Formamido-1-(5-phospho-D-ribosyl)imidazole-4-carboxamide | cytoplasm | 2.1.2.3, 3.5.4.10 | 656912.3.169_12.peg | -
GLUPRT: Glutamine Phosphoribosyldiphosphate Amidotransferase | L-glutamine + H2O + 5-Phospho-alpha-D-ribose 1-diphosphate → L-glutamate + Diphosphate + 5-Phospho-beta-D-ribosylamine | cytoplasm | 2.4.2.14 | 656912.3.1306.peg | -
PRAGS: phosphoribosylglycinamide synthetase | ATP + Glycine + 5-Phospho-beta-D-ribosylamine → ADP + N1-(5-Phospho-D-ribosyl)glycinamide + H+ + phosphate | cytoplasm | 6.3.4.13 | 656912.3.170.peg | -
GARFTi: phosphoribosylglycinamide formyltransferase, irreversible | 10-Formyltetrahydrofolate + N1-(5-Phospho-D-ribosyl)glycinamide → N2-Formyl-N1-(5-phospho-D-ribosyl)glycinamide + H+ + 5,6,7,8-Tetrahydrofolate | cytoplasm | 2.1.2.2 | 656912.3.942_3.peg | -
PRFGS: Phosphoribosylformylglycinamidine Synthase | ATP + N2-Formyl-N1-(5-phospho-D-ribosyl)glycinamide + L-glutamine + H2O → ADP + 2-(Formamido)-N1-(5-phospho-D-ribosyl)acetamidine + L-glutamate + H+ + phosphate | cytoplasm | 6.3.5.3 | 656912.3.33_5_6.peg or 656912.3.33_5_6.peg | -
PRAIS: phosphoribosylaminoimidazole synthase | ATP + 2-(Formamido)-N1-(5-phospho-D-ribosyl)acetamidine → ADP + 5-amino-1-(5-phospho-D-ribosyl)imidazole + 2 H+ + phosphate | cytoplasm | 6.3.3.1 | 656912.3.941_8.peg | -
AIRC4: Phosphoribosylaminoimidazole carboxylase | 5-amino-1-(5-phospho-D-ribosyl)imidazole + ATP + Bicarbonate → 5-amino-1-(5-phospho-D-ribosyl)imidazole-4-carboxylate + ADP + H+ + phosphate | cytoplasm | 4.1.1.21 | 656912.3.591_15.peg | -
PRASCSi: phosphoribosylaminoimidazolesuccinocarboxamide synthase | 5-amino-1-(5-phospho-D-ribosyl)imidazole-4-carboxylate + L-aspartate + ATP → (S)-2-[5-Amino-1-(5-phospho-D-ribosyl)imidazole-4-carboxamido]succinate + ADP + H+ + phosphate | cytoplasm | 6.3.2.6 | 656912.3.1279_10.peg | -